Glyoxylate and dicarboxylate metabolism in Megamonas funiformis YIT 11815
Subsystem of EMBL GEMs Megamonas funiformis YIT 11815, a genome-scale metabolic model of Megamonas funiformis YIT 11815. It holds 3 reactions and 1 gene.
The model file names no subsystems; reactions are grouped by the subsystem or pathway that their identifiers have in BiGG, VMH, KEGG or MetaCyc, so a group may be only a fragment of its pathway.

1. Glycolate oxidase, EC 1.1.3.15
   Glycolate + O2 -> Glyoxylate + Hydrogen peroxide  (cytosol)
   Genes: WP_008538398.1

2. Glyoxylate oxidase
   Glyoxylate + H2O + NAD+ -> 2 H+ + NADH + Oxalate  (cytosol)

3. Serine-glyoxilate aminotransferase, EC 2.6.1.45
   Glyoxylate + L-Serine <-> Glycine + Hydroxypyruvate  (cytosol)